One subsystem of AGORA2 Neisseria meningitidis 2842STDY5881431, a genome-scale metabolic model of Neisseria meningitidis 2842STDY5881431, version 2.01: 6 reactions and 6 genes.
Reactions are grouped by the subsystem they have in other AGORA2 strains.

1. (5-Glutamyl)-peptide:amino-acid 5-glutamyltransferase, EC 2.3.2.2
   L-3-Cyanoalanine + L-glutamate + H+ ⇌ gamma-Glutamyl-beta-cyanoalanine + H2O  (cytoplasm)
   Genes: A1S89_RS06025

2. (5-Glutamyl)-peptide:amino-acid 5-glutamyltransferase, EC 2.3.2.2
   L-3-Cyanoalanine + L-glutamate + 2 H+ → gamma-Glutamyl-3-aminopropiononitrile + CO2 + H2O  (cytoplasm)
   Genes: A1S89_RS06025

3. Alanyl Aminopeptidase (Cys-Gly), EC 3.4.11.1, 3.4.11.2, 3.4.11.23, 3.4.13.-, 3.4.13.18
   L-cysteinylglycine + H2O → L-cysteine + Glycine  (cytoplasm)
   Genes: A1S89_RS03620 or A1S89_RS07160 or A1S89_RS10115

4. Glutathione Synthetase, EC 6.3.2.3
   ATP + gamma-L-Glutamyl-L-cysteine + Glycine → ADP + Reduced glutathione + H+ + phosphate  (cytoplasm)
   Genes: A1S89_RS07110

5. Glutathione Peroxidase, EC 1.11.1.9
   2 Reduced glutathione + Hydrogen peroxide → Oxidized glutathione + 2 H2O  (cytoplasm)
   Genes: A1S89_RS10195

6. Gamma-glutamyltransferase, EC 2.3.2.2
   L-cysteinylglycine + L-glutamate → Reduced glutathione + H2O  (cytoplasm)
   Genes: A1S89_RS06025

Genes: A1S89_RS06025, A1S89_RS03620, A1S89_RS07160, A1S89_RS10115, A1S89_RS10195, A1S89_RS07110

Subsystem: Glutathione metabolism